# Metabolic pathways - Xanthomonas citri pv. citri MN10 (part 8 of 8)
KEGG pathway xcw01100
Organism: Xanthomonas citri pv. citri MN10 (Prokaryotes > Bacteria > other Gammaproteobacteria > Xanthomonas)
Derived from the reference map by orthology, which does not show that the pathway is active here.

Further reactions:
- Nitroalkane <=> Nitrite. Ethylnitronate + Oxygen + Reduced FMN <=> Acetaldehyde + Nitrite + FMN + H2O (R00025, EC 1.13.12.16). Catalysed by nitronate monooxygenase: J162_01428.
- Peptide <=> L-Proline. Peptide + H2O <=> L-Proline + Peptide (R00135, EC 3.4.11.5). Catalysed by proline iminopeptidase: J162_01031.
- 4-Carboxy-4-hydroxy-2-oxoadipate <=> Oxaloacetate. 4-Carboxy-4-hydroxy-2-oxoadipate <=> Oxaloacetate + Pyruvate (R00350, EC 4.1.3.17). Catalysed by 4-hydroxy-4-methyl-2-oxoglutarate aldolase: J162_04288.
- 4-Hydroxy-2-oxoglutarate <=> Glyoxylate. 4-Hydroxy-2-oxoglutarate <=> Pyruvate + Glyoxylate (R00470, EC 4.1.3.42). Catalysed by 2-dehydro-3-deoxyphosphogluconate aldolase / (4S)-4-hydroxy-2-oxoglutarate aldolase: J162_02216.
- L-Asparagine <=> L-Aspartate. L-Asparagine + H2O <=> L-Aspartate + Ammonia (R00485, EC 3.5.1.1). Catalysed by L-asparaginase: J162_01054; L-asparaginase / beta-aspartyl-peptidase: J162_00363.
- L-Asparagine <=> L-Aspartate. ATP + L-Aspartate + L-Glutamine + H2O <=> AMP + Diphosphate + L-Asparagine + L-Glutamate (R00578, EC 6.3.5.4). Catalysed by asparagine synthase (glutamine-hydrolysing): J162_00160, J162_00168, J162_01576, J162_01618.
- ITP <=> IMP. ITP + H2O <=> IMP + Diphosphate (R00720, EC 3.6.1.66). Catalysed by XTP/dITP diphosphohydrolase: J162_03563; nucleoside triphosphate diphosphatase: J162_03230.
- ITP <=> IDP. ATP + IDP <=> ADP + ITP (R00722, EC 2.7.4.6). Catalysed by nucleoside-diphosphate kinase: J162_02164.
- Ethanol <=> Acetaldehyde. Ethanol + NADP+ <=> Acetaldehyde + NADPH + H+ (R00746, EC 1.1.1.2). Catalysed by alcohol dehydrogenase (NADP+): J162_00141.
- Ethanol <=> Acetaldehyde. Ethanol + NAD+ <=> Acetaldehyde + NADH + H+ (R00754, EC 1.1.1.1). Catalysed by alcohol dehydrogenase: J162_02994; S-(hydroxymethyl)glutathione dehydrogenase / alcohol dehydrogenase: J162_00769, J162_00853.
- D-Ribose <=> D-Ribose 5-phosphate. ATP + D-Ribose <=> ADP + D-Ribose 5-phosphate (R01051, EC 2.7.1.15). Catalysed by ribokinase: J162_00941, J162_03245.
- ADP-ribose <=> D-Ribose 5-phosphate. ADP-ribose + H2O <=> AMP + D-Ribose 5-phosphate (R01054, EC 3.6.1.13, 3.6.1.-). Catalysed by ADP-ribose diphosphatase: J162_01033; ADP compounds hydrolase: J162_03232.
- 2-Oxosuccinamate <=> Oxaloacetate. 2-Oxosuccinamate + H2O <=> Oxaloacetate + Ammonia (R00348, EC 3.5.1.3). Catalysed by omega-amidase: J162_02483.
- 5-Methylcytosine <=> Thymine. 5-Methylcytosine + H2O <=> Thymine + Ammonia (R01411, EC 3.5.4.1). Catalysed by cytosine/creatinine deaminase: J162_00756.
- 1,4-beta-D-Xylan <=> D-Xylose. D-Xylose + 1,4-beta-D-Xylan <=> 1,4-beta-D-Xylan + H2O (R01433, EC 3.2.1.37). Catalysed by xylan 1,4-beta-xylosidase: J162_01413, J162_04188, J162_04320, J162_04368.
- D-Xylose <=> D-Xylulose (R01432, EC 5.3.1.5). Catalysed by xylose isomerase: J162_01919, J162_04363.
- Cob(I)alamin <=> Cobamide coenzyme. ATP + Cob(I)alamin <=> Triphosphate + Cobamide coenzyme (R01492, EC 2.5.1.17). Catalysed by cob(I)alamin adenosyltransferase: J162_00993; cob(I)alamin adenosyltransferase: J162_03352.
- Deoxycytidine <=> dCMP. dCMP + H2O <=> Deoxycytidine + Orthophosphate (R01664, EC 3.1.3.5). Catalysed by 5'-nucleotidase: J162_01744; 5'/3'-nucleotidase: J162_01867.
- Pyridoxal <=> Pyridoxamine. Pyridoxamine + H2O + Oxygen <=> Pyridoxal + Ammonia + Hydrogen peroxide (R01710, EC 1.4.3.5). Catalysed by pyridoxamine 5'-phosphate oxidase: J162_03174.
- Pyridoxal <=> Pyridoxine. Pyridoxine + Oxygen <=> Pyridoxal + Hydrogen peroxide (R01711, EC 1.4.3.5). Catalysed by pyridoxamine 5'-phosphate oxidase: J162_03174.
- (R)-S-Lactoylglutathione <=> (R)-Lactate. (R)-S-Lactoylglutathione + H2O <=> Glutathione + (R)-Lactate (R01736, EC 3.1.2.6). Catalysed by hydroxyacylglutathione hydrolase: J162_01217.
- 2-Keto-D-gluconic acid <=> D-Gluconic acid. D-Gluconic acid + NADP+ <=> 2-Keto-D-gluconic acid + NADPH + H+ (R01739, EC 1.1.1.215). Catalysed by glyoxylate/hydroxypyruvate/2-ketogluconate reductase: J162_02892.
- O-Acetyl-L-homoserine <=> L-Homoserine. Acetyl-CoA + L-Homoserine <=> CoA + O-Acetyl-L-homoserine (R01776, EC 2.3.1.31). Catalysed by homoserine O-acetyltransferase/O-succinyltransferase: J162_02494, J162_03205.
- O-Acetyl-L-homoserine <=> L-Homocysteine. O-Acetyl-L-homoserine + Thiosulfate + Thioredoxin + H+ <=> L-Homocysteine + Sulfite + Thioredoxin disulfide + Acetate (R02026). Catalysed by cystathionine gamma-synthase: J162_03204.
- Imidazole-4-acetaldehyde <=> Imidazole-4-acetate. Imidazole-4-acetaldehyde + NAD+ + H2O <=> Imidazole-4-acetate + NADH + H+ (R04065, EC 1.2.1.3). Catalysed by aldehyde dehydrogenase (NAD+): J162_01005, J162_04375.
- N-Methylhistamine <=> Methylimidazole acetaldehyde. N-Methylhistamine + H2O + Oxygen <=> Methylimidazole acetaldehyde + Ammonia + Hydrogen peroxide (R04674, EC 1.4.3.4). Catalysed by monoamine oxidase: J162_03590.
- Arachidonate <=> Phosphatidylcholine. Phosphatidylcholine + H2O <=> 1-Acyl-sn-glycero-3-phosphocholine + Arachidonate (R01317, EC 3.1.1.4). Catalysed by phospholipase A1/A2: J162_01606.
- Nicotinamide-beta-riboside <=> Nicotinamide D-ribonucleotide. Nicotinamide D-ribonucleotide + H2O <=> Nicotinamide-beta-riboside + Orthophosphate (R02323, EC 3.1.3.5). Catalysed by 5'-nucleotidase: J162_01744; 5'/3'-nucleotidase: J162_01867.
- Nicotinamide D-ribonucleotide <=> NAD+. NAD+ + H2O <=> AMP + Nicotinamide D-ribonucleotide (R00103, EC 3.6.1.22, 3.6.1.9). Catalysed by NAD+ diphosphatase: J162_00620; nucleoside triphosphate diphosphatase: J162_03230.
- Nicotinamide D-ribonucleotide <=> NAD+. ATP + Nicotinamide D-ribonucleotide <=> Diphosphate + NAD+ (R00137, EC 2.7.7.1, 2.7.7.18). Catalysed by nicotinate-nucleotide adenylyltransferase: J162_02946; bifunctional NMN adenylyltransferase/nudix hydrolase: J162_00790.
- Nicotinamide D-ribonucleotide <=> Nicotinamide. Nicotinamide D-ribonucleotide + Diphosphate <=> Nicotinamide + 5-Phospho-alpha-D-ribose 1-diphosphate (R01271, EC 2.4.2.12). Catalysed by nicotinamide phosphoribosyltransferase: J162_00791.
- Nicotinamide D-ribonucleotide <=> Nicotinate D-ribonucleotide. Nicotinamide D-ribonucleotide + H2O <=> Nicotinate D-ribonucleotide + Ammonia (R02322, EC 3.5.1.42). Catalysed by nicotinamide-nucleotide amidase: J162_01880.
- 2,4-Diketo-3-deoxy-L-fuconate <=> (S)-Lactate. 2,4-Diketo-3-deoxy-L-fuconate + H2O <=> (S)-Lactate + Pyruvate (R10691, EC 3.7.1.26). Catalysed by 2,4-didehydro-3-deoxy-L-rhamnonate hydrolase: J162_04324.
- Deoxyuridine <=> dUMP. ATP + Deoxyuridine <=> ADP + dUMP (R02099, EC 2.7.1.21). Catalysed by thymidine kinase: J162_04418.
- Deoxyuridine <=> dUMP. dUMP + H2O <=> Deoxyuridine + Orthophosphate (R02102, EC 3.1.3.5). Catalysed by 5'-nucleotidase: J162_01744; 5'/3'-nucleotidase: J162_01867.
- (R)-S-Lactoylglutathione <=> Methylglyoxal. (R)-S-Lactoylglutathione <=> Glutathione + Methylglyoxal (R02530, EC 4.4.1.5). Catalysed by lactoylglutathione lyase: J162_03794.
- beta-D-Fructose 6-phosphate <=> alpha-D-Glucose 6-phosphate. alpha-D-Glucose 6-phosphate <=> beta-D-Fructose 6-phosphate (R02740, EC 5.3.1.9). Catalysed by glucose-6-phosphate isomerase: J162_01933.
- 2-Deoxy-D-ribose 5-phosphate <=> Deoxyribose. 2-Deoxy-D-ribose 5-phosphate + ADP <=> Deoxyribose + ATP (R02750, EC 2.7.1.15). Catalysed by ribokinase: J162_00941, J162_03245.
- 3-Oxoacyl-[acyl-carrier protein] <=> (3R)-3-Hydroxyacyl-[acyl-carrier protein]. (3R)-3-Hydroxyacyl-[acyl-carrier protein] + NADP+ <=> 3-Oxoacyl-[acyl-carrier protein] + NADPH + H+ (R02767, EC 1.1.1.100). Catalysed by 3-oxoacyl-[acyl-carrier protein] reductase: J162_00195, J162_00502, J162_01257, J162_02278, J162_04223.
- (3R)-3-Hydroxyacyl-[acyl-carrier protein] <=> trans-2,3-Dehydroacyl-[acyl-carrier protein]. (3R)-3-Hydroxyacyl-[acyl-carrier protein] <=> trans-2,3-Dehydroacyl-[acyl-carrier protein] + H2O (R10208, EC 4.2.1.59). Catalysed by 3-hydroxyacyl-[acyl-carrier protein] dehydratase / trans-2-decenoyl-[acyl-carrier protein] isomerase: J162_03786; 3-hydroxyacyl-[acyl-carrier-protein] dehydratase: J162_01552.
- UDP-N-acetylmuramoyl-L-alanyl-gamma-D-glutamyl-L-lysine <=> UDPMurNAc(oyl-L-Ala-D-gamma-Glu-L-Lys-D-Ala-D-Ala). ATP + UDP-N-acetylmuramoyl-L-alanyl-gamma-D-glutamyl-L-lysine + D-Alanyl-D-alanine <=> ADP + Orthophosphate + UDPMurNAc(oyl-L-Ala-D-gamma-Glu-L-Lys-D-Ala-D-Ala) (R04573, EC 6.3.2.10). Catalysed by UDP-N-acetylmuramoyl-tripeptide--D-alanyl-D-alanine ligase: J162_00897.
- UDPMurNAc(oyl-L-Ala-D-gamma-Glu-L-Lys-D-Ala-D-Ala) <=> MurAc(oyl-L-Ala-D-gamma-Glu-L-Lys-D-Ala-D-Ala)-diphospho-undecaprenol. UDPMurNAc(oyl-L-Ala-D-gamma-Glu-L-Lys-D-Ala-D-Ala) + di-trans,poly-cis-Undecaprenyl phosphate <=> UMP + MurAc(oyl-L-Ala-D-gamma-Glu-L-Lys-D-Ala-D-Ala)-diphospho-undecaprenol (R05629, EC 2.7.8.13). Catalysed by phospho-N-acetylmuramoyl-pentapeptide-transferase: J162_00898.
- MurAc(oyl-L-Ala-D-gamma-Glu-L-Lys-D-Ala-D-Ala)-diphospho-undecaprenol <=> Undecaprenyl-diphospho-N-acetylmuramoyl-(N-acetylglucosamine)-L-alanyl-gamma-D-glutamyl-L-lysyl-D-alanyl-D-alanine. MurAc(oyl-L-Ala-D-gamma-Glu-L-Lys-D-Ala-D-Ala)-diphospho-undecaprenol + UDP-N-acetyl-alpha-D-glucosamine <=> Undecaprenyl-diphospho-N-acetylmuramoyl-(N-acetylglucosamine)-L-alanyl-gamma-D-glutamyl-L-lysyl-D-alanyl-D-alanine + UDP (R05662, EC 2.4.1.227). Catalysed by UDP-N-acetylglucosamine--N-acetylmuramyl-(pentapeptide) pyrophosphoryl-undecaprenol N-acetylglucosamine transferase: J162_00900.
- XTP <=> Xanthosine 5'-phosphate. XTP + H2O <=> Xanthosine 5'-phosphate + Diphosphate (R02720, EC 3.6.1.66). Catalysed by XTP/dITP diphosphohydrolase: J162_03563.
- 5-Hydroxyindoleacetaldehyde <=> Serotonin. Serotonin + H2O + Oxygen <=> 5-Hydroxyindoleacetaldehyde + Ammonia + Hydrogen peroxide (R02908, EC 1.4.3.4). Catalysed by monoamine oxidase: J162_03590.
- Pantetheine <=> Pantetheine 4'-phosphate. ATP + Pantetheine <=> ADP + Pantetheine 4'-phosphate (R02971, EC 2.7.1.33). Catalysed by type III pantothenate kinase: J162_04150.
- UDP-N-acetylmuramoyl-L-alanine <=> UDP-N-acetylmuramate. ATP + UDP-N-acetylmuramate + L-Alanine <=> ADP + Orthophosphate + UDP-N-acetylmuramoyl-L-alanine (R03193, EC 6.3.2.8). Catalysed by UDP-N-acetylmuramate--alanine ligase: J162_00901.
- O-Acetyl-L-homoserine <=> L-Cystathionine. O-Acetyl-L-homoserine + L-Cysteine <=> L-Cystathionine + Acetate (R03217, EC 2.5.1.48). Catalysed by cystathionine gamma-synthase: J162_03204.
- 4-Trimethylammoniobutanal <=> 4-Trimethylammoniobutanoate. 4-Trimethylammoniobutanal + NAD+ + H2O <=> 4-Trimethylammoniobutanoate + NADH + H+ (R03283, EC 1.2.1.3). Catalysed by aldehyde dehydrogenase (NAD+): J162_01005, J162_04375.
- 2-Carboxy-2,5-dihydro-5-oxofuran-2-acetate <=> 3-Carboxy-cis,cis-muconate (R03307, EC 5.5.1.2). Catalysed by 3-carboxy-cis,cis-muconate cycloisomerase: J162_00487.
- 3-Carboxy-cis,cis-muconate <=> 3,4-Dihydroxybenzoate. 3,4-Dihydroxybenzoate + Oxygen <=> 3-Carboxy-cis,cis-muconate (R01631, EC 1.13.11.3). Catalysed by protocatechuate 3,4-dioxygenase, alpha subunit: J162_00486; protocatechuate 3,4-dioxygenase, beta subunit: J162_00485.
- 2-Carboxy-2,5-dihydro-5-oxofuran-2-acetate <=> 2-Oxo-2,3-dihydrofuran-5-acetate. 2-Carboxy-2,5-dihydro-5-oxofuran-2-acetate <=> 2-Oxo-2,3-dihydrofuran-5-acetate + CO2 (R03470, EC 4.1.1.44). Catalysed by 4-carboxymuconolactone decarboxylase: J162_00489.
- 3'-AMP <=> Adenosine. 3'-AMP + H2O <=> Adenosine + Orthophosphate (R01562, EC 3.1.3.6). Catalysed by 5'/3'-nucleotidase: J162_01867.
- 3'-UMP <=> Uridine. 3'-UMP + H2O <=> Uridine + Orthophosphate (R01877, EC 3.1.3.6). Catalysed by 5'/3'-nucleotidase: J162_01867.
- Carbamate <=> Carbamoyl phosphate. ATP + Carbamate <=> ADP + Carbamoyl phosphate (R01395, EC 6.3.5.5). Catalysed by carbamoyl-phosphate synthase large subunit: J162_02007; carbamoyl-phosphate synthase small subunit: J162_02005.
- D-Allose 6-phosphate <=> D-Allulose 6-phosphate (R09030, EC 5.3.1.6). Catalysed by ribose 5-phosphate isomerase B: J162_00283.
- L-Selenocysteine <=> L-Alanine + Hydrogen selenide. L-Selenocysteine + Reduced acceptor <=> Hydrogen selenide + L-Alanine + Acceptor (R03599, EC 4.4.1.16). Catalysed by cysteine desulfurase / selenocysteine lyase: J162_03102.
- Linoleate <=> Phosphatidylcholine. Phosphatidylcholine + H2O <=> 1-Acyl-sn-glycero-3-phosphocholine + Linoleate (R07064, EC 3.1.1.4). Catalysed by phospholipase A1/A2: J162_01606.
- Glutaminyl-tRNA <=> L-Glutamine. ATP + L-Glutamine + tRNA(Gln) <=> AMP + Diphosphate + Glutaminyl-tRNA (R03652, EC 6.1.1.18). Catalysed by glutaminyl-tRNA synthetase: J162_01016.
- 2-Dehydro-3-deoxy-L-fuconate <=> L-Fuconate. L-Fuconate <=> 2-Dehydro-3-deoxy-L-fuconate + H2O (R03688, EC 4.2.1.68). Catalysed by L-fuconate dehydratase: J162_04325.
- Aminoacetone <=> Methylglyoxal. Aminoacetone + H2O + Oxygen <=> Methylglyoxal + Ammonia + Hydrogen peroxide (R02529, EC 1.4.3.4). Catalysed by monoamine oxidase: J162_03590.
- Phylloquinone <=> Phylloquinol. Phylloquinone + NADH + H+ <=> Phylloquinol + NAD+ (R03816, EC 1.6.5.2). Catalysed by NAD(P)H dehydrogenase (quinone): J162_00200, J162_02383; NAD(P)H dehydrogenase (quinone): J162_01058, J162_03870; NAD(P)H dehydrogenase (quinone): J162_00454.
- Glutaminyl-tRNA <=> L-Glutamyl-tRNA(Gln). Glutaminyl-tRNA + L-Glutamate + Orthophosphate + ADP <=> L-Glutamyl-tRNA(Gln) + L-Glutamine + ATP + H2O (R03905, EC 6.3.5.7). Catalysed by aspartyl-tRNA(Asn)/glutamyl-tRNA(Gln) amidotransferase subunit A: J162_00421.
- 3'-CMP <=> Cytidine. 3'-CMP + H2O <=> Cytidine + Orthophosphate (R02370, EC 3.1.3.6). Catalysed by 5'/3'-nucleotidase: J162_01867.
- 2-Hydroxyglutarate <=> 2-Hydroxyglutaryl-CoA. Acetyl-CoA + 2-Hydroxyglutarate <=> Acetate + 2-Hydroxyglutaryl-CoA (R04000, EC 2.8.3.12). Catalysed by glutaconate CoA-transferase, subunit A: J162_00482; glutaconate CoA-transferase, subunit B: J162_00483.
- 3-Hydroxyisovaleryl-CoA <=> 3-Methylcrotonyl-CoA. 3-Hydroxyisovaleryl-CoA <=> 3-Methylcrotonyl-CoA + H2O (R04137, EC 4.2.1.17). Catalysed by 3-hydroxyacyl-CoA dehydrogenase / enoyl-CoA hydratase / 3-hydroxybutyryl-CoA epimerase: J162_01458.
- Globoside <=> alpha-D-Galactosyl-(1->4)-beta-D-galactosyl-(1->4)-beta-D-glucosyl-(1<->1)-ceramide. alpha-D-Galactosyl-(1->4)-beta-D-galactosyl-(1->4)-beta-D-glucosyl-(1<->1)-ceramide + N-Acetyl-D-galactosamine <=> Globoside + H2O (R04184, EC 3.2.1.52). Catalysed by hexosaminidase: J162_03239.
- (2S,3S)-3-Hydroxy-2-methylbutanoyl-CoA <=> 2-Methylacetoacetyl-CoA. (2S,3S)-3-Hydroxy-2-methylbutanoyl-CoA + NAD+ <=> 2-Methylacetoacetyl-CoA + NADH + H+ (R04203, EC 1.1.1.35). Catalysed by 3-hydroxyacyl-CoA dehydrogenase / enoyl-CoA hydratase / 3-hydroxybutyryl-CoA epimerase: J162_01458.
- (2S,3S)-3-Hydroxy-2-methylbutanoyl-CoA <=> 2-Methylbut-2-enoyl-CoA. (2S,3S)-3-Hydroxy-2-methylbutanoyl-CoA <=> 2-Methylbut-2-enoyl-CoA + H2O (R04204, EC 4.2.1.17). Catalysed by 3-hydroxyacyl-CoA dehydrogenase / enoyl-CoA hydratase / 3-hydroxybutyryl-CoA epimerase: J162_01458.
- (1E)-4-Oxobut-1-ene-1,2,4-tricarboxylate <=> (1E,3E)-4-Hydroxybuta-1,3-diene-1,2,4-tricarboxylate (R07839, EC 5.3.2.8). Catalysed by 4-oxalomesaconate tautomerase: J162_04289.
- O-1-Alk-1-enyl-2-acyl-sn-glycero-3-phosphoethanolamine <=> 1-Alkenyl-2-acylglycerol. O-1-Alk-1-enyl-2-acyl-sn-glycero-3-phosphoethanolamine + H2O <=> 1-Alkenyl-2-acylglycerol + Ethanolamine phosphate (R07381, EC 3.1.4.3). Catalysed by phospholipase C: J162_01146, J162_03321.
- 4-Carboxy-4-hydroxy-2-oxoadipate <=> (1E)-4-Oxobut-1-ene-1,2,4-tricarboxylate. 4-Carboxy-4-hydroxy-2-oxoadipate <=> (1E)-4-Oxobut-1-ene-1,2,4-tricarboxylate + H2O (R04478, EC 4.2.1.83). Catalysed by 4-oxalmesaconate hydratase: J162_04290.
- N-Acetyl-D-galactosaminyl-(N-acetylneuraminyl)-D-galactosyl-D-glucosylceramide <=> GM3. N-Acetyl-D-galactosaminyl-(N-acetylneuraminyl)-D-galactosyl-D-glucosylceramide + H2O <=> GM3 + N-Acetyl-D-galactosamine (R04586, EC 3.2.1.52). Catalysed by hexosaminidase: J162_03239.
- Phenylpropanoate <=> cis-3-(Carboxy-ethyl)-3,5-cyclo-hexadiene-1,2-diol. Phenylpropanoate + Oxygen + NADH + H+ <=> cis-3-(Carboxy-ethyl)-3,5-cyclo-hexadiene-1,2-diol + NAD+ (R06782, EC 1.14.12.19). Catalysed by 3-phenylpropionate/trans-cinnamate dioxygenase ferredoxin component: J162_03104.
- 5-Hydroxyindoleacetaldehyde <=> 5-Hydroxyindoleacetate. 5-Hydroxyindoleacetaldehyde + NAD+ + H2O <=> 5-Hydroxyindoleacetate + H+ + NADH (R04903, EC 1.2.1.3). Catalysed by aldehyde dehydrogenase (NAD+): J162_01005, J162_04375.
- 5-Hydroxykynurenamine <=> 4,6-Dihydroxyquinoline. 5-Hydroxykynurenamine + H2O + Oxygen <=> 4,6-Dihydroxyquinoline + Ammonia + Hydrogen peroxide + H2O (R04908, EC 1.4.3.4). Catalysed by monoamine oxidase: J162_03590.
- Se-Methyl-L-selenocysteine <=> Methaneselenol. Se-Methyl-L-selenocysteine + H2O <=> Pyruvate + Ammonia + Methaneselenol (R09366, EC 4.4.1.1). Catalysed by cystathionine gamma-lyase: J162_03765.
- L-Selenocysteine <=> L-Selenocystathionine. O-Phosphorylhomoserine + L-Selenocysteine <=> L-Selenocystathionine + Orthophosphate (R04944, EC 2.5.1.48). Catalysed by cystathionine gamma-synthase: J162_03204.
- Selenohomocysteine <=> L-Selenomethionine. Selenohomocysteine + 5-Methyltetrahydropteroyltri-L-glutamate <=> L-Selenomethionine + Tetrahydropteroyltri-L-glutamate (R09365, EC 2.1.1.13, 2.1.1.14). Catalysed by 5-methyltetrahydrofolate--homocysteine methyltransferase: J162_01708, J162_01709; 5-methyltetrahydropteroyltriglutamate--homocysteine methyltransferase: J162_00451.
- L-Selenomethionine <=> Methaneselenol. L-Selenomethionine + H2O <=> Methaneselenol + Ammonia + 2-Oxobutanoate (R04770, EC 4.4.1.1). Catalysed by cystathionine gamma-lyase: J162_03765.
- L-Selenomethionine <=> Selenomethionyl-tRNA(Met). ATP + L-Selenomethionine + tRNA(Met) <=> AMP + Diphosphate + Selenomethionyl-tRNA(Met) (R04773, EC 6.1.1.10). Catalysed by methionyl-tRNA synthetase: J162_01528.
- L-Selenocysteine <=> L-Selenocystathionine. O-Succinyl-L-homoserine + L-Selenocysteine <=> L-Selenocystathionine + Succinate (R04946, EC 2.5.1.48). Catalysed by cystathionine gamma-synthase: J162_03204.
- GA2 <=> Lactosylceramide. GA2 + H2O <=> Lactosylceramide + N-Acetyl-D-galactosamine (R03492, EC 3.2.1.52). Catalysed by hexosaminidase: J162_03239.
- Guanosine 3'-phosphate <=> Guanosine. Guanosine 3'-phosphate + H2O <=> Guanosine + Orthophosphate (R02148, EC 3.1.3.6). Catalysed by 5'/3'-nucleotidase: J162_01867.
- trans-3-Chloroacrylic acid <=> trans-3-Chloroallyl aldehyde. trans-3-Chloroallyl aldehyde + H2O <=> trans-3-Chloroacrylic acid + 2 H+ (R05237, EC 1.2.1.3). Catalysed by aldehyde dehydrogenase (NAD+): J162_01005, J162_04375.
- trans-3-Chloroallyl aldehyde <=> trans-3-Chloro-2-propene-1-ol. trans-3-Chloro-2-propene-1-ol + NAD+ <=> trans-3-Chloroallyl aldehyde + NADH + H+ (R05233, EC 1.1.1.1). Catalysed by alcohol dehydrogenase: J162_02994; S-(hydroxymethyl)glutathione dehydrogenase / alcohol dehydrogenase: J162_00769, J162_00853.
- cis-3-Chloroacrylic acid <=> cis-3-Chloroallyl aldehyde. cis-3-Chloroallyl aldehyde + H2O <=> cis-3-Chloroacrylic acid + 2 H+ (R05238, EC 1.2.1.3). Catalysed by aldehyde dehydrogenase (NAD+): J162_01005, J162_04375.
- cis-3-Chloroallyl aldehyde <=> cis-3-Chloro-2-propene-1-ol. cis-3-Chloro-2-propene-1-ol + NAD+ <=> cis-3-Chloroallyl aldehyde + NADH + H+ (R05234, EC 1.1.1.1). Catalysed by alcohol dehydrogenase: J162_02994; S-(hydroxymethyl)glutathione dehydrogenase / alcohol dehydrogenase: J162_00769, J162_00853.
- Chloroacetic acid <=> Chloroacetaldehyde. Chloroacetaldehyde + NAD+ + H2O <=> Chloroacetic acid + NADH + H+ (R05286, EC 1.2.1.3). Catalysed by aldehyde dehydrogenase (NAD+): J162_01005, J162_04375.
- cis-2-Chloro-4-carboxymethylenebut-2-en-1,4-olide <=> 2-Chloromaleylacetate. cis-2-Chloro-4-carboxymethylenebut-2-en-1,4-olide + H2O <=> 2-Chloromaleylacetate (R05511, EC 3.1.1.45). Catalysed by carboxymethylenebutenolidase: J162_02904.
- L-Allothreonine <=> Glycine. L-Allothreonine <=> Glycine + Acetaldehyde (R06171, EC 4.1.2.48). Catalysed by threonine aldolase: J162_00596.
- 1-(1-Alkenyl)-sn-glycero-3-phosphoethanolamine <=> O-1-Alk-1-enyl-2-acyl-sn-glycero-3-phosphoethanolamine. O-1-Alk-1-enyl-2-acyl-sn-glycero-3-phosphoethanolamine + H2O <=> 1-(1-Alkenyl)-sn-glycero-3-phosphoethanolamine + Carboxylate (R07379, EC 3.1.1.4). Catalysed by phospholipase A1/A2: J162_01606.
- 4-Fluoromuconolactone <=> 2-Maleylacetate. 4-Fluoromuconolactone + H2O <=> 2-Maleylacetate + Hydrofluoric acid (R08121, EC 3.1.1.45). Catalysed by carboxymethylenebutenolidase: J162_02904.
- Linamarin <=> Acetone cyanohydrin. Linamarin + H2O <=> Acetone cyanohydrin + beta-D-Glucose (R10040, EC 3.2.1.21). Catalysed by beta-glucosidase: J162_01591, J162_01937, J162_03241, J162_04025, J162_04369.
- 2-Dehydro-3-deoxy-L-fuconate <=> 2,4-Diketo-3-deoxy-L-fuconate. 2-Dehydro-3-deoxy-L-fuconate + NAD+ <=> 2,4-Diketo-3-deoxy-L-fuconate + NADH + H+ (R10690, EC 1.1.1.434). Catalysed by 2-dehydro-3-deoxy-L-fuconate 4-dehydrogenase: J162_04323.
- (S)-2-Aminobutanoate <=> 2-Oxobutanoate. (S)-2-Aminobutanoate + 2-Oxoglutarate <=> 2-Oxobutanoate + L-Glutamate (R10991, EC 2.6.1.42). Catalysed by branched-chain amino acid aminotransferase: J162_01049.
- (S)-2-Aminobutanoate <=> gamma-L-Glutamyl-L-2-aminobutyrate. ATP + L-Glutamate + (S)-2-Aminobutanoate <=> ADP + Orthophosphate + gamma-L-Glutamyl-L-2-aminobutyrate (R10993, EC 6.3.2.2). Catalysed by glutamate---cysteine ligase: J162_00847.
- gamma-L-Glutamyl-L-2-aminobutyrate <=> Ophthalmate. ATP + gamma-L-Glutamyl-L-2-aminobutyrate + Glycine <=> ADP + Orthophosphate + Ophthalmate (R10994, EC 6.3.2.3). Catalysed by glutathione synthase: J162_03265.
- Oxamate <=> Oxalate. Oxamate + H2O <=> Oxalate + Ammonia (R11617, EC 3.5.1.126). Catalysed by oxamate amidohydrolase: J162_00420.
- H. pylori KDO2-lipid IVA <=> Stearoyl-KDO2-lipid IVA. Octadecanoyl-[acyl-carrier protein] + H. pylori KDO2-lipid IVA <=> Stearoyl-KDO2-lipid IVA + Acyl-carrier protein (R12193, EC 2.3.1.-). Catalysed by Kdo2-lipid IVA lauroyltransferase/acyltransferase: J162_03630, J162_03945.
- UDP-N-acetylmuramoyl-L-alanine <=> UDP-N-acetyl-alpha-D-muramoyl-L-alanyl-L-glutamate. ATP + UDP-N-acetylmuramoyl-L-alanine + L-Glutamate <=> ADP + Orthophosphate + UDP-N-acetyl-alpha-D-muramoyl-L-alanyl-L-glutamate (R12272, EC 6.3.2.53). Catalysed by UDP-N-acetylmuramoyl-L-alanine---L-glutamate ligase: J162_03071.
- UDP-N-acetyl-alpha-D-muramoyl-L-alanyl-L-glutamate <=> UDP-N-acetylmuramoyl-L-alanyl-D-glutamate. ATP + UDP-N-acetyl-alpha-D-muramoyl-L-alanyl-L-glutamate + H2O <=> AMP + Diphosphate + UDP-N-acetylmuramoyl-L-alanyl-D-glutamate (R12271, EC 5.1.1.23). Catalysed by UDP-N-acetyl-alpha-D-muramoyl-L-alanyl-L-glutamate epimerase: J162_03072.
- Daidzin <=> Daidzein. Daidzin + H2O <=> Daidzein + beta-D-Glucose (R13051, EC 3.2.1.21). Catalysed by beta-glucosidase: J162_01591, J162_01937, J162_03241, J162_04025, J162_04369.
- Acyl-[acyl-carrier protein] + Malonyl-[acyl-carrier protein] <=> 3-Oxoacyl-[acyl-carrier protein] + CO2 + Acyl-carrier protein (R02768, EC 2.3.1.179, 2.3.1.41). Catalysed by 3-oxoacyl-[acyl-carrier-protein] synthase I: J162_03787, J162_04218; 3-oxoacyl-[acyl-carrier-protein] synthase II: J162_01259.

Other genes on the map:
- J162_02622: ubiquinol-cytochrome c reductase, iron-sulfur subunit [K00411; EC 7.1.1.8]
- J162_02621: Cytochrome b subunit of the bc complex [K00412]
- J162_02620: Cytochrome c1 [K00413]
- J162_02500: cyd operon protein YbgT [K00424; EC 7.1.1.7]
- J162_00293: Fatty-acid desaturase [K00507; EC 1.14.19.1]
- J162_01521: Delta-9 acyl-phospholipid desaturase [K00507; EC 1.14.19.1]
- J162_03817: ATP synthase F0 subcomplex A subunit [K02108]
- J162_03815: ATP synthase, F0 subunit b [K02109]
- J162_03816: ATP synthase, F0 subunit c [K02110]
- J162_03813: proton translocating ATP synthase, F1 alpha subunit [K02111; EC 7.1.2.2, 7.2.2.1]
- J162_03811: ATP synthase F1 subcomplex beta subunit [K02112; EC 7.1.2.2, 7.2.2.1]
- J162_03814: ATP synthase F1 subcomplex delta subunit [K02113]
- J162_03810: ATP synthase F1 subcomplex epsilon subunit [K02114]
- J162_03812: ATP synthase F1 subcomplex gamma subunit [K02115]
- J162_04040: Cytochrome oxidase assembly factor [K02258]
- J162_04042: cytochrome c oxidase, subunit I [K02274; EC 7.1.1.9]
- J162_04043: cytochrome c oxidase, subunit II [K02275; EC 7.1.1.9]
- J162_04039: Heme/copper-type cytochrome/quinol oxidase, subunit 3 [K02276; EC 7.1.1.9]
- J162_01398: cytochrome bo3 quinol oxidase subunit 3 [K02299]
- J162_01399: cytochrome bo3 quinol oxidase subunit 4 [K02300]
- J162_03952: Lipid A core - O-antigen ligase [K02847; EC 2.4.99.26]
- J162_00895: peptidoglycan synthetase FtsI [K03587; EC 3.4.16.4]
- J162_03213: monofunctional biosynthetic peptidoglycan transglycosylase [K03814; EC 2.4.99.28]
- J162_00481: vanillate demethylase subunit A [K03862; EC 1.14.13.82]
- J162_00480: vanillate demethylase subunit B [K03863]
- J162_03977: NADH dehydrogenase, FAD-containing subunit [K03885; EC 1.6.5.9]
- J162_03271: penicillin-binding protein 1B [K05365; EC 2.4.99.28, 3.4.16.4]
- J162_03549: penicillin-binding protein, 1A family [K05366; EC 2.4.99.28, 3.4.16.4]
- J162_01278: penicillin-binding protein 1C [K05367; EC 2.4.99.28]
- J162_00776: peptidoglycan glycosyltransferase [K05515; EC 3.4.16.4]
- J162_00781: penicillin-binding protein 6, Serine peptidase, MEROPS family S11 [K07258; EC 3.4.16.4]
- J162_01370: D-Ala-D-Ala carboxypeptidase, Metallo peptidase, MEROPS family M15B [K07260; EC 3.4.17.14]
- J162_01826: Cytochrome c2 [K08738]
- J162_04091: Fatty acid desaturase [K22769; EC 1.14.19.-]
- J162_04092: Flavodoxin reductases (ferredoxin-NADPH reductases) family 1 [K22770]

Modules complete in this genome:
- Valine/isoleucine biosynthesis, pyruvate => valine / 2-oxobutanoate => isoleucine (M00019)
- Shikimate pathway, phosphoenolpyruvate + erythrose-4P => chorismate (M00022)
- Tryptophan biosynthesis, chorismate => tryptophan (M00023)
- Phenylalanine biosynthesis, chorismate => phenylpyruvate => phenylalanine (M00024)
- Tyrosine biosynthesis, chorismate => HPP => tyrosine (M00025)
- Riboflavin biosynthesis, plants and bacteria, GTP => riboflavin/FMN/FAD (M00125)
- Tetrahydrofolate biosynthesis, GTP => THF (M00126)
- Histidine biosynthesis, PRPP => histidine (M00026)
- Ornithine biosynthesis, glutamate => ornithine (M00028)
- Methionine degradation (M00035)
- De novo purine biosynthesis, PRPP + glutamine => IMP (M00048)
- Adenine ribonucleotide biosynthesis, IMP => ADP,ATP (M00049)
- Guanine ribonucleotide biosynthesis, IMP => GDP,GTP (M00050)
- Pyrimidine ribonucleotide biosynthesis, UMP => UDP/UTP,CDP/CTP (M00052)
- Deoxyribonucleotide biosynthesis, ADP/GDP/CDP/UDP => dATP/dGTP/dCTP/dUTP (M00053)
- Methionine salvage pathway (M00034)
- Leucine degradation, leucine => acetoacetate + acetyl-CoA (M00036)
- beta-Oxidation, acyl-CoA synthesis (M00086)
- Glucuronate degradation, glucuronate => pyruvate + glyceraldehyde-3P (M00061)
- CMP-KDO biosynthesis, ribulose-5P => CMP-KDO (M00063)
- Cytochrome bd ubiquinol oxidase (M00153)
- Cysteine biosynthesis, homocysteine + serine => cysteine (M00338)
- Tyrosine degradation, tyrosine => homogentisate (M00044)
- Histidine degradation, histidine => N-formiminoglutamate => glutamate (M00045)
- NADH:quinone oxidoreductase, prokaryotes (M00144)
- Succinate dehydrogenase, prokaryotes (M00149)
- Citrate cycle, first carbon oxidation, oxaloacetate => 2-oxoglutarate (M00010)
- Citrate cycle, second carbon oxidation, 2-oxoglutarate => oxaloacetate (M00011)
- Glyoxylate cycle (M00012)
- Glycolysis, core module involving three-carbon compounds (M00002)
- Pentose phosphate pathway (Pentose phosphate cycle) (M00004)
- PRPP biosynthesis, ribose-5P => PRPP (M00005)
- Pentose phosphate pathway, oxidative phase, glucose-6P => ribulose-5P (M00006)
- Glycolysis (Embden-Meyerhof pathway), glucose => pyruvate (M00001)
- Glutathione biosynthesis, glutamate => glutathione (M00118)
- Pantothenate biosynthesis, valine/L-aspartate => pantothenate (M00119)
- Pentose phosphate pathway, non-oxidative phase, fructose-6P => ribose-5P (M00007)
- Entner-Doudoroff pathway, glucose-6P => glyceraldehyde-3P + pyruvate (M00008)
- Citrate cycle (TCA cycle, Krebs cycle) (M00009)
- Proline biosynthesis, glutamate => proline (M00015)
- Lysine biosynthesis, succinyl-DAP pathway, aspartate => lysine (M00016)
- Threonine biosynthesis, aspartate => homoserine => threonine (M00018)
- Coenzyme A biosynthesis, pantothenate => CoA (M00120)
- Heme biosynthesis, plants and bacteria, glutamate => heme (M00121)
- Cobalamin biosynthesis, cobyrinate a,c-diamide => cobalamin (M00122)
- Biotin biosynthesis, pimeloyl-ACP/CoA => biotin (M00123)
- Assimilatory sulfate reduction, sulfate => H2S (M00176)
- Cytochrome bc1 complex respiratory unit (M00151)
- Cytochrome c oxidase, prokaryotes (M00155)
- UDP-Glc biosynthesis, Glc => UDP-Glc (M00549)
- Galactonate degradation, De Ley-Doudoroff pathway, galactonate => glycerate-3P (M00552)
- Betaine biosynthesis, choline => betaine (M00555)
- Glycine cleavage system (M00621)
- Cytochrome o ubiquinol oxidase (M00417)
- Isoleucine biosynthesis, threonine => 2-oxobutanoate => isoleucine (M00570)
- F-type ATPase, prokaryotes and chloroplasts (M00157)
- Leucine biosynthesis, 2-oxoisovalerate => 2-oxoisocaproate (M00432)
- Fatty acid biosynthesis, initiation (M00082)
- Fatty acid biosynthesis, elongation (M00083)
- CAM (Crassulacean acid metabolism), dark (M00168)
- Pyruvate oxidation, pyruvate => acetyl-CoA (M00307)
- beta-Oxidation (M00087)
- Phosphatidylethanolamine (PE) biosynthesis, PA => PS => PE (M00093)
- Siroheme biosynthesis, glutamyl-tRNA => siroheme (M00846)
- dTDP-L-Rha biosynthesis, Glc-1P => dTDP-L-Rha (M00793)
- Arginine biosynthesis, glutamate => acetylcitrulline => arginine (M00845)
- Lipoic acid biosynthesis, plants and bacteria, octanoyl-ACP => dihydrolipoyl-E2/H (M00881)
- Molybdenum cofactor biosynthesis, GTP => molybdenum cofactor (M00880)
- Pyrimidine deoxyribonucleotide biosynthesis, UDP => dTTP (M00938)
- Hydroxyproline degradation, trans-4-hydroxy-L-proline => 2-oxoglutarate (M00948)
- Proline degradation, proline => glutamate (M00970)
- UDP-GlcNAc biosynthesis, prokaryotes, Fru-6P => UDP-GlcNAc (M00909)
- Adenine ribonucleotide degradation, AMP => Urate (M00958)
- UDP-MurNAc biosynthesis, Fru-6P => UDP-MurNAc (M00995)
- PreQ1 biosynthesis, GTP => 7-Aminomethyl-7-deazaguanine (M00988)
- UDP-GlcA/GalA biosynthesis, UDP-Glc => UDP-GlcA => UDP-GalA (M00999)
- UDP-MurNAc biosynthesis, anhMurNAc => UDP-MurNAc (M00996)
- UDP-Galf biosynthesis, UDP-Glc => UDP-Galf (M01004)
- Methylcitrate cycle (M00982)
- GDP-Man biosynthesis, Fru-6P => GDP-Man (M01000)

Related pathways:
- Glycolysis / Gluconeogenesis; Citrate cycle (TCA cycle); Pentose phosphate pathway; Pentose and glucuronate interconversions; Fructose and mannose metabolism; Galactose metabolism; Ascorbate and aldarate metabolism; Fatty acid biosynthesis; Fatty acid degradation; Ubiquinone and other terpenoid-quinone biosynthesis; Oxidative phosphorylation; Arginine biosynthesis; Purine metabolism; Pyrimidine metabolism; Alanine, aspartate and glutamate metabolism; Glycine, serine and threonine metabolism; Monobactam biosynthesis; Cysteine and methionine metabolism; Valine, leucine and isoleucine degradation; Valine, leucine and isoleucine biosynthesis; Lysine biosynthesis; Lysine degradation; Penicillin and cephalosporin biosynthesis; Arginine and proline metabolism; Carbapenem biosynthesis; Histidine metabolism; Tyrosine metabolism; Phenylalanine metabolism; Chlorocyclohexane and chlorobenzene degradation; Benzoate degradation; Fluorobenzoate degradation; Tryptophan metabolism; Phenylalanine, tyrosine and tryptophan biosynthesis; Novobiocin biosynthesis; beta-Alanine metabolism; Taurine and hypotaurine metabolism; Selenocompound metabolism; Cyanoamino acid metabolism; D-Amino acid metabolism; Glutathione metabolism; Starch and sucrose metabolism; Other glycan degradation; Amino sugar and nucleotide sugar metabolism; Streptomycin biosynthesis; Polyketide sugar unit biosynthesis; Acarbose and validamycin biosynthesis; Lipopolysaccharide biosynthesis; Biosynthesis of various nucleotide sugars; Exopolysaccharide biosynthesis; Peptidoglycan biosynthesis; Teichoic acid biosynthesis; Glycerolipid metabolism; Inositol phosphate metabolism; Glycerophospholipid metabolism; Ether lipid metabolism; alpha-Linolenic acid metabolism; Sphingolipid metabolism; Pyruvate metabolism; Xylene degradation; Toluene degradation; Chloroalkane and chloroalkene degradation; Naphthalene degradation; Aminobenzoate degradation; Glyoxylate and dicarboxylate metabolism; Nitrotoluene degradation; Propanoate metabolism; Styrene degradation; Butanoate metabolism; C5-Branched dibasic acid metabolism; One carbon pool by folate; Methane metabolism; Carbon fixation by Calvin cycle; Other carbon fixation pathways; Thiamine metabolism; Riboflavin metabolism; Vitamin B6 metabolism; Nicotinate and nicotinamide metabolism; Pantothenate and CoA biosynthesis; Biotin metabolism; Lipoic acid metabolism; Folate biosynthesis; Atrazine degradation; Porphyrin metabolism; Terpenoid backbone biosynthesis; Pinene, camphor and geraniol degradation; Nitrogen metabolism; Sulfur metabolism; Caprolactam degradation; Degradation of flavonoids; Biosynthesis of various siderophores; Steroid degradation; Biosynthesis of various alkaloids; Biosynthesis of various plant secondary metabolites; Biosynthesis of unsaturated fatty acids; Biosynthesis of siderophore group nonribosomal peptides
